518636.100 (emmamglass/ProbioticsAndWomensHealth): Terpenoid backbone biosynthesis
Organism: [Clostridium] asparagiforme DSM 15981
12 reactions and 13 genes.
The model file names no subsystems; reactions are grouped by the subsystem or pathway that their identifiers have in BiGG, VMH, KEGG or MetaCyc, so a group may be only a fragment of its pathway.
Gene identifiers with a prefix, such as lacy:A4V08_12430, appear to be sequence matches in KEGG and can belong to other species.

- 4--cytidine5-diphospho-2-C-methyl-D-erythritol + ATP ⇌ 2-phospho-4--cytidine5-diphospho-2-C-methyl-D-erythritol + ADP + H+ in the cytosol. Cdp-Me Kinase (EC 2.7.1.148), encoded by lacy:A4V08_12430.
- 2-C-methyl-D-erythritol2-4-cyclodiphosphate + CMP → 2-phospho-4--cytidine5-diphospho-2-C-methyl-D-erythritol in the cytosol. 2-C-methyl-D-erythritol 2,4-cyclodiphosphate synthase (EC 4.6.1.12), encoded by cbol:CGC65_07095.
- 2-C-methyl-D-erythritol4-phosphate + NADP ⇌ NADPH + H+ + 1-deoxy-D-xylulose5-phosphate in the cytosol. 1-Deoxy-D-xylulose-5-phosphate isomeroreductase (EC 1.1.1.267), encoded by cbol:CGC65_16155.
- 2 H+ + 2-C-methyl-D-erythritol2-4-cyclodiphosphate + 2 Reducedferredoxin ⇌ 1-Hydroxy-2-methyl-2-butenyl 4-diphosphate + H2O + 2 Oxidizedferredoxin in the cytosol. (E)-4-hydroxy-3-methylbut-2-en-1-yl-diphosphate:oxidized ferredoxin (EC 1.17.7.1), encoded by cbol:CGC65_16145.
- NADH + H+ + 1-Hydroxy-2-methyl-2-butenyl 4-diphosphate → H2O + NAD + DMAPP in the cytosol. (E)-4-hydroxy-3-methylbut-2-en-1-yl diphosphate reductase (EC 1.17.1.2), encoded by sth:STH1670 or piv:NCTC13079_00754.
- Isopentenyldiphosphate ⇌ DMAPP in the cytosol. Isopentenylpyrophosphate Isomerase (EC 5.3.3.2), encoded by wfu:AXE80_09980 or abut:Ami103574_00840.
- Isopentenyldiphosphate + DMAPP → PPi + H+ + Geranyldiphosphate in the cytosol. (2E,6E)-farnesyl diphosphate synthetase (EC 2.5.1.1), encoded by lacy:A4V08_08365.
- Geranyldiphosphate + Isopentenyldiphosphate → PPi + H+ + Farnesyldiphosphate in the cytosol. (2E,6E)-farnesyl diphosphate synthase (EC 2.5.1.10), encoded by lacy:A4V08_08365.
- Farnesyldiphosphate + 4 Isopentenyldiphosphate → all-trans-Heptaprenyl diphosphate + 4 PPi + 4 H+ in the cytosol. Heppp Synthase (EC 2.5.1.30), encoded by cso:CLS_19070 or sth:STH903.
- Isopentenyldiphosphate + Farnesyldiphosphate → Geranylgeranyl diphosphate + PPi + H+ in the cytosol. Trans,Trans-Farnesyl-Diphosphate:Isopentenyl-Diphosphate Farnesyltranstransferase (EC 2.5.1.29), encoded by lacy:A4V08_08365.
- NADPH + H+ + 1-Hydroxy-2-methyl-2-butenyl 4-diphosphate → H2O + NADP + Isopentenyldiphosphate in the cytosol. (E)-4-hydroxy-3-methylbut-2-en-1-yl diphosphate reductase (EC 1.17.1.2), encoded by sth:STH1670 or piv:NCTC13079_00754.
- 7 Isopentenyldiphosphate + trans,trans,cis-Geranylgeranyl diphosphate → Bactoprenyl diphosphate + 7 PPi + 7 H+ in the cytosol. Di-Trans,Poly-Cis-Decaprenyl-Diphosphate:Isopentenyl-Diphosphate (EC 2.5.1.31), encoded by cbol:CGC65_16165 or lacy:A4V08_21925.

Genes: lacy:A4V08_12430, cbol:CGC65_16165, lacy:A4V08_21925, cbol:CGC65_07095, cbol:CGC65_16155, cso:CLS_19070, sth:STH903, cbol:CGC65_16145, wfu:AXE80_09980, abut:Ami103574_00840, sth:STH1670, piv:NCTC13079_00754, lacy:A4V08_08365